Pathway: beta-Lactam resistance - Actinoplanes sp. OR16
KEGG pathway acte01501
Organism: Actinoplanes sp. OR16 (Prokaryotes > Bacteria > Actinomycetota > Actinoplanes)
Projected from a reference pathway through KEGG orthologs, so not all of it need apply to this organism.
Only part of this genome's gene assignments is listed here.
Class: Human Diseases > Drug resistance: antimicrobial

The beta-lactam antibiotics are the most widely used group of antibiotics, which exert their effect by interfering with the structural crosslinking of peptidoglycans in bacterial cell walls. Over the past decades, a rapid increase in the number of beta-lactam-resistant clinical isolates is observed. Bacterial resistance to beta-lactam antibiotics can be achieved by any of the following strategies: producing inactivating enzymes called beta-lactamases, altering the beta-lactam targets of penicillin-binding proteins (PBPs), reducing transport of beta-lactams into the periplasmic space via changes in porins, and using the mechanisms for exclusion of beta-lactams by way of efflux pumps. Resistance may result from intrinsic properties of organisms, through gene mutations, and through plasmid- and transposon-specified genes.

Interactions and regulation (reference wiring, genes placed by orthology):
Key: -> activation, -| inhibition, => induced expression, =| repressed expression, --- binding, -+- dissociation, ..> indirect effect, -/- lost interaction, ... state change.
beta-Lactam antibiotics -| pbpB
beta-Lactam antibiotics -> ACTI_27840 [oppA] group (ACTI_27840 [oppA], ACTI_27850 [oppB], ACTI_27860 [oppC], ACTI_27880 [oppF]) (indirect effect)
beta-Lactam antibiotics -> ACTI_75160 [blaR1]
ACTI_75160 [blaR1] -| ACTI_75170 [blaI]
ACTI_27840 [oppA] group -> ACTI_03390 [nagZ]/ACTI_11710 [nagZ] (indirect effect)
ACTI_03390 [nagZ]/ACTI_11710 [nagZ] -| ACTI_75170 [blaI] (indirect effect)

Genes:
ACTI_03390: hydrolase [K01207; EC 3.2.1.52]
ACTI_11710: sugar hydrolase [K01207; EC 3.2.1.52]
ACTI_75170: BlaI family transcriptional regulator, penicillinase repressor [K02171]
ACTI_75160: integral membrane protein [K02172]
pbpB (ACTI_36280): cell division protein FtsI (penicillin-binding protein 3) [K03587; EC 3.4.16.4]
ACTI_27880: ABC transporter ATP-binding protein [K10823]
ACTI_27840: oligopeptide transport system substrate-binding protein [K15580]
ACTI_27850: oligopeptide transport system permease protein [K15581]
ACTI_27860: oligopeptide transport system permease protein [K15582]
ACTI_54210: release factor H-coupled RctB family protein [K18148]
